Cardiolipin Biosynthesis CL(i-12:0/i-18:0/18:2(9Z,11Z)/a-13:0) (SMP0053002, PW053910)

Organism: Homo sapiens
Category: Disease

Steps:
1. NADH + Dihydroxyacetone phosphate + Hydrogen Ion => NAD + Glycerol 3-phosphate; catalysed by Glycerol-3-phosphate dehydrogenase [NAD(+)], cytoplasmic (GPD1)
2. Isododecanoyl-CoA + Glycerol 3-phosphate => Coenzyme A + LPA(i-12:0/0:0); catalysed by Glycerol-3-phosphate acyltransferase 1, mitochondrial (GPAM)
3. LPA(i-12:0/0:0) + Isooctadecanoyl-CoA => Coenzyme A + PA(i-12:0/i-18:0); catalysed by 1-acyl-sn-glycerol-3-phosphate acyltransferase epsilon (AGPAT5)
4. Cytidine triphosphate + PA(i-12:0/i-18:0) => CDP-DG(i-12:0/i-18:0) + Pyrophosphate; catalysed by Phosphatidate cytidylyltransferase 2 (CDS2); EC 2.7.7.41
5. CDP-DG(i-12:0/i-18:0) + Glycerol 3-phosphate => Cytidine monophosphate + PGP(i-12:0/i-18:0); catalysed by CDP-diacylglycerol--glycerol-3-phosphate 3-phosphatidyltransferase, mitochondrial (PGS1); EC 2.7.8.5
6. Water + PGP(i-12:0/i-18:0) => PG(i-12:0/i-18:0) + Phosphate; catalysed by Phosphatidylglycerophosphatase and protein-tyrosine phosphatase 1 (PTPMT1)
7. PG(i-12:0/i-18:0) + CDP-DG(18:2(9Z,11Z)/a-13:0) => Cytidine monophosphate + CL(i-12:0/i-18:0/18:2(9Z,11Z)/a-13:0); catalysed by Cardiolipin synthase (CRLS1)

Linked pathways:
Glycolysis via Dihydroxyacetone phosphate

Proteins:
Phosphatidate cytidylyltransferase 2 (CDS2, O95674); Cardiolipin synthase (CRLS1, Q9UJA2); CDP-diacylglycerol--glycerol-3-phosphate 3-phosphatidyltransferase, mitochondrial (PGS1, Q32NB8); Glycerol-3-phosphate acyltransferase 1, mitochondrial (GPAM, Q9HCL2); Glycerol-3-phosphate dehydrogenase [NAD(+)], cytoplasmic (GPD1, P21695); Phosphatidylglycerophosphatase and protein-tyrosine phosphatase 1 (PTPMT1, Q8WUK0); 1-acyl-sn-glycerol-3-phosphate acyltransferase epsilon (AGPAT5, Q9NUQ2)

Metabolites:
CDP-DG(18:2(9Z,11Z)/a-13:0); CDP-DG(i-12:0/i-18:0); CL(i-12:0/i-18:0/18:2(9Z,11Z)/a-13:0); Coenzyme A; Cytidine monophosphate; Cytidine triphosphate; Dihydroxyacetone phosphate; Glycerol 3-phosphate; Hydrogen Ion; Isododecanoyl-CoA; Isooctadecanoyl-CoA; LPA(i-12:0/0:0); NAD; NADH; PA(i-12:0/i-18:0); PG(i-12:0/i-18:0); PGP(i-12:0/i-18:0); Phosphate; Pyrophosphate; Water

Description:
Cardiolipin (CL) is an important component of the inner mitochondrial membrane where it constitutes about 20% of the total lipid composition. It is essential for the optimal function of numerous enzymes that are involved in mitochondrial energy metabolism. (Wikipedia) Cardiolipin biosynthesis occurs mainly in the mitochondria, but there also exists an alternative synthesis route for CDP-diacylglycerol that takes place in the endoplasmic reticulum. This second route may supplement this pathway. All membrane-localized enzymes are coloured dark green in the image. First, dihydroxyacetone phosphate (or glycerone phosphate) from glycolysis is used by the cytosolic enzyme glycerol-3-phosphate dehydrogenase [NAD(+)] to synthesize sn-glycerol 3-phosphate. Second, the mitochondrial outer membrane enzyme glycerol-3-phosphate acyltransferase esterifies an acyl-group to the sn-1 position of sn-glycerol 3-phosphate to form 1-acyl-sn-glycerol 3-phosphate (lysophosphatidic acid or LPA). Third, the enzyme 1-acyl-sn-glycerol-3-phosphate acyltransferase converts LPA into phosphatidic acid (PA or 1,2-diacyl-sn-glycerol 3-phosphate) by esterifying an acyl-group to the sn-2 position of the glycerol backbone. PA is then transferred to the inner mitochondrial membrane to continue cardiolipin synthesis. Fourth, magnesium-dependent phosphatidate cytidylyltransferase catalyzes the conversion of PA into CDP-diacylglycerol. Fifth, CDP-diacylglycerol--glycerol-3-phosphate 3-phosphatidyltransferase synthesizes phosphatidylglycerophosphate (PGP). Sixth, phosphatidylglycerophosphatase and protein-tyrosine phosphatase dephosphorylates PGP to form phosphatidylglycerol (PG). Last, cardiolipin synthase catalyzes the synthesis of cardiolipin by transferring a phosphatidyl group from a second CDP-diacylglycerol to PG. It requires a divalent metal cation cofactor. Newly synthesized cardiolipins undergo remodeling, a process carried out by the enzyme tafazzin. A mutated tafazzin gene disrupts this post-synthetic remodeling and causes Barth syndrome (BTHS), an X-linked human disease (PMID: 16973164). BTHS patients seem to lack acyl specificity and consequently, many potential cardiolipin species can exist (PMID: 16226238).

References:
PMID 16678169, PMID 21173190, PMID 22409430, PMID 18238778, PMID 16460752, PMID 24549054, PMID 7772607, PMID 14702039, PMID 17974005